One subsystem of blankName (saracardoso/Metabolic_Models), a genome-scale metabolic model of Homo sapiens: 169 reactions and 205 genes (part 1 of 2).

1. MAR01084, EC 2.3.2.2
   H+ + leukotriene C4 → 5-L-gamma-glutamyl + LTD4  (extracellular)
   Genes: GGT5 or GGT1 or GGTLC2 or GGT7 or GGT2P or GGTLC1 or GGT6
   Evidence: PMID 6122208 Closed in the default model.

2. MAR01085, EC 3.4.13.19
   H2O + LTD4 → glycine + leukotriene E4  (extracellular)
   Genes: DPEP1 or DPEP3 or DPEP2
   Evidence: PMID 3563417, 6293969 Closed in the default model.

3. MAR01088, EC 2.3.1.-
   CoA + H+ + N-acetyl-LTE4 ⇌ acetyl-CoA + leukotriene E4  (cytosol)
   Genes: ZDHHC6 or HHAT or LPCAT2 or NAT14 or SH3GLB1 or ZDHHC8 or PNPLA3 or NAA10 or PORCN or ZDHHC15 or PLA2G15 or ZDHHC2 or YKT6 or NAT9 or NAA40 or LPCAT3 or NAA50 or NAA60 or LPGAT1 or MBOAT7 or PLAAT2 or NAT10 or ZDHHC4 or ESCO1 or MBOAT2 or NAT8 or LIPT1 or LPCAT1 or ZDHHC7 or ZDHHC5 or ZDHHC1 or ZDHHC12 or ZDHHC3 or ZDHHC19 or NAT16 or ZDHHC16 or ESCO2 or MBOAT1 or LCLAT1 or NAA20 or ZDHHC24 or ZDHHC14 or ZDHHC21 or LPCAT4 or ZDHHC13 or ZDHHC22 or MBOAT4 or ZDHHC20 or DGAT2L6 or ZDHHC23 or SATL1 or ZDHHC17 or ZDHHC9 or ZDHHC11 or GLYATL3 or ZDHHC18 or ZDHHC11B or NAA80
   Evidence: PMID 9870464, 9755286, 10833489, 9526099

4. MAR01087
   H+ + leukotriene E4 → 11-trans-LTE4  (cytosol)

5. MAR01091, EC 2.3.1.-
   CoA + H+ + N-acetyl-LTE4 ⇌ acetyl-CoA + leukotriene E4  (nucleus)
   Genes: ZDHHC6 or HHAT or LPCAT2 or NAT14 or SH3GLB1 or ZDHHC8 or PNPLA3 or NAA10 or PORCN or ZDHHC15 or PLA2G15 or ZDHHC2 or YKT6 or NAT9 or NAA40 or LPCAT3 or NAA50 or NAA60 or LPGAT1 or MBOAT7 or PLAAT2 or NAT10 or ZDHHC4 or ESCO1 or MBOAT2 or NAT8 or LIPT1 or LPCAT1 or ZDHHC7 or ZDHHC5 or ZDHHC1 or ZDHHC12 or ZDHHC3 or ZDHHC19 or NAT16 or ZDHHC16 or ESCO2 or MBOAT1 or LCLAT1 or NAA20 or ZDHHC24 or ZDHHC14 or ZDHHC21 or LPCAT4 or ZDHHC13 or ZDHHC22 or MBOAT4 or ZDHHC20 or DGAT2L6 or ZDHHC23 or SATL1 or ZDHHC17 or ZDHHC9 or ZDHHC11 or GLYATL3 or ZDHHC18 or ZDHHC11B or NAA80
   Evidence: PMID 9870464, 9755286, 10833489, 9526099

6. MAR01093, EC 1.13.11.31, 1.13.11.34
   5,6-epoxytetraene + H2O + NADP+ ⇌ H+ + leukotriene A4 + NADPH + O2  (cytosol)
   Genes: ALOX5 or ALOX12
   Evidence: PMID 10224163, 9870464, 11323741

7. MAR01080, EC 3.3.2.6, 3.4.11.6
   H2O + leukotriene A4 → leukotriene B4  (cytosol)
   Genes: LTA4H or RNPEP
   Evidence: PMID 6490615, 2995393

8. MAR01100, EC 1.1.1.184
   leukotriene B4 + NAD+ → 12-keto-LTB4 + H+ + NADH  (cytosol)
   Genes: DHRS4 or CBR1 or CBR3
   Evidence: PMID 9862787, 11368003, 9799565

9. MAR01107, EC 1.14.13.30
   12-keto-LTB4 + H+ + NADPH + O2 → 12-oxo-20-hydroxy-LTB4 + H2O + NADP+  (cytosol)
   Genes: CYP4F11 or CYP4F22 or CYP4F2 or CYP4F8 or CYP4F3
   Evidence: PMID 9799565, 9862787, 11368003

10. MAR01109, EC 1.14.13.30
   12-oxo-20-hydroxy-LTB4 + H+ + NADPH + O2 → 12-oxo-20-dihydroxy-LTB4 + H2O + NADP+  (cytosol)
   Genes: CYP4F11 or CYP4F22 or CYP4F2 or CYP4F8 or CYP4F3
   Evidence: PMID 9799565, 9862787, 11368003

11. MAR01111, EC 1.14.13.30
   12-oxo-20-dihydroxy-LTB4 + H+ + NADPH + O2 → 12-oxo-20-trihydroxy-LTB4 + H2O + NADP+  (cytosol)
   Genes: CYP4F11 or CYP4F22 or CYP4F2 or CYP4F8 or CYP4F3
   Evidence: PMID 9799565, 9862787, 11368003

12. MAR01114
   12-oxo-20-carboxy-LTB4 + H+ + H2O ⇌ 12-oxo-20-trihydroxy-LTB4  (cytosol)
   Evidence: PMID 9799565, 9862787, 11368003

13. MAR01113
   12,20-dioxo-LTB4 + H2O ⇌ 12-oxo-20-dihydroxy-LTB4  (cytosol)
   Evidence: PMID 9799565, 9862787, 11368003

14. MAR01119, EC 2.5.1.18
   12-keto-LTB4 + GSH ⇌ 12-oxo-c-LTB3  (cytosol)
   Genes: MGST1 or GSTO2 or GSTP1 or MGST2 or GSTT2 or GSTZ1 or GSTT2B or GSTM1 or GSTM5 or GSTM3 or MGST3 or PTGES or GSTO1 or HPGDS or GSTM4 or GSTA4 or GSTA3 or GSTA5 or GSTK1 or GSTM2 or GSTA1 or GSTA2
   Evidence: PMID 8244977

15. MAR01123, EC 1.1.1.184
   10,11-dihydro-12R-hydroxy-LTC4 + NADP+ ⇌ 12-oxo-c-LTB3 + H+ + NADPH  (cytosol)
   Genes: DHRS4 or CBR1 or CBR3
   Evidence: PMID 8244977

16. MAR01228, EC 1.3.1.-
   12-keto-LTB4 + H+ + NADH → 10,11-dihydro-12-oxo-LTB4 + NAD+  (cytosol)
   Genes: PTGR1 or HSD17B12 or TECRL
   Evidence: PMID 9862787, 8244977

17. MAR01231, EC 1.1.1.184
   10,11-dihydro-12-oxo-LTB4 + H+ + NADPH → 10,11-dihydro-LTB4 + NADP+  (cytosol)
   Genes: DHRS4 or CBR1 or CBR3
   Evidence: PMID 9862787, 8244977

18. MAR01234, EC 1.14.13.30
   10,11-dihydro-LTB4 + H+ + NADPH + O2 → 20-OH-10,11-dihydro-LTB4 + H2O + NADP+  (cytosol)
   Genes: CYP4F11 or CYP4F22 or CYP4F2 or CYP4F8 or CYP4F3
   Evidence: PMID 9862787, 8244977

19. MAR01236, EC 1.14.13.30
   20-OH-10,11-dihydro-LTB4 + H+ + NADPH + O2 → 10,11-dihydro-20-dihydroxy-LTB4 + H2O + NADP+  (cytosol)
   Genes: CYP4F11 or CYP4F22 or CYP4F2 or CYP4F8 or CYP4F3
   Evidence: PMID 9862787, 8244977

20. MAR01238, EC 1.14.13.30
   10,11-dihydro-20-dihydroxy-LTB4 + H+ + NADPH + O2 → 10,11-dihydro-20-trihydroxy-LTB4 + H2O + NADP+  (cytosol)
   Genes: CYP4F11 or CYP4F22 or CYP4F2 or CYP4F8 or CYP4F3
   Evidence: PMID 9862787, 8244977

21. MAR01241
   10,11-dihydro-20-trihydroxy-LTB4 ⇌ 20-COOH-10,11-dihydro-LTB4 + H+ + H2O  (cytosol)

22. MAR01244, EC 1.1.1.184
   20-COOH-10,11-dihydro-LTB4 + NADP+ → 20-COOH-LTB4 + H+ + NADPH  (cytosol)
   Genes: DHRS4 or CBR1 or CBR3
   Evidence: PMID 9862787, 8847485

23. MAR01132, EC 1.2.1.3
   20-COOH-LTB4 + 2 H+ + NADH ⇌ 20-oxo-LTB4 + H2O + NAD+  (cytosol)
   Genes: ALDH3A2 or ALDH2 or ALDH1B1 or ALDH9A1 or ALDH7A1
   Evidence: PMID 9799565, 9862787, 11368003

24. MAR01129, EC 1.1.1.1
   20-OH-LTB4 + NAD+ ⇌ 20-oxo-LTB4 + H+ + NADH  (cytosol)
   Genes: ADHFE1 or ADH6 or ADH1A or ADH7 or ADH1B or ADH5 or ADH4 or ADH1C
   Evidence: PMID 9862787, 11368003, 9799565

25. MAR01248, EC 6.2.1.3
   20-COOH-LTB4 + ATP + CoA → 20-CoA-20-oxo-LTB4 + AMP + PPi  (cytosol)
   Genes: ACSL4 or ACSBG1 or ACSL3 or ACSBG2 or SLC27A2 or ACSL1 or ACSL6 or ACSL5 or MEIKIN
   Evidence: PMID 9784915 Closed in the default model.

26. MAR01263, EC 6.2.1.3
   10,11-dihydro-LTB4-CoA + AMP + PPi ⇌ 10,11-dihydro-LTB4 + ATP + CoA  (cytosol)
   Genes: ACSL4 or ACSBG1 or ACSL3 or ACSBG2 or SLC27A2 or ACSL1 or ACSL6 or ACSL5 or MEIKIN
   Evidence: PMID 9784915

27. MAR01280, EC 1.1.1.184
   10,11-dihydro-12-epi-LTB4 + NADP+ ⇌ 10,11-dihydro-12-oxo-LTB4 + H+ + NADPH  (cytosol)
   Genes: DHRS4 or CBR1 or CBR3

28. MAR01126, EC 1.14.13.30
   H+ + leukotriene B4 + NADPH + O2 → 20-OH-LTB4 + H2O + NADP+  (cytosol)
   Genes: CYP4F11 or CYP4F22 or CYP4F2 or CYP4F8 or CYP4F3 Closed in the default model.

29. MAR01137, EC 1.14.13.30
   20-OH-LTB4 + H+ + NADPH + O2 → 20-dihydroxy-LTB4 + H2O + NADP+  (cytosol)
   Genes: CYP4F11 or CYP4F22 or CYP4F2 or CYP4F8 or CYP4F3
   Evidence: PMID 9799565, 9862787, 11368003

30. MAR01139, EC 1.14.13.30
   20-dihydroxy-LTB4 + H+ + NADPH + O2 → 20-trihydroxy-LTB4 + H2O + NADP+  (cytosol)
   Genes: CYP4F11 or CYP4F22 or CYP4F2 or CYP4F8 or CYP4F3
   Evidence: PMID 9799565, 9862787, 11368003

31. MAR01081, EC 4.4.1.20
   GSH + leukotriene A4 → leukotriene C4  (cytosol)
   Genes: LTC4S
   Evidence: PMID 8052639, 7937884

32. MAR04796, EC 2.3.2.2
   H2O + leukotriene C4 → glutamate + LTD4  (cytosol)
   Genes: GGT5 or GGT1 or GGTLC2 or GGT7 or GGT2P or GGT6 or GGTLC3
   Evidence: PMID 1968061 Closed in the default model.

33. MAR01092
   H2O + leukotriene A4 → 12-epi-LTB4  (cytosol)

34. MAR01096, EC 1.13.11.31, 1.13.11.34
   H+ + leukotriene A4 + NADPH + O2 → 5,6-epoxytetraene + H2O + NADP+  (nucleus)
   Genes: ALOX5 or ALOX12
   Evidence: PMID 10224163, 9870464, 11323741

35. MAR01098, EC 1.1.1.-
   13,14-dihydro-15-oxo-lipoxin A4 + NADP+ ⇌ 15-oxo-lipoxin A4 + H+ + NADPH  (cytosol)
   Genes: HSD17B14 or HSD3B7 or DHRS2 or HTATIP2 or RDH10 or MDH1B or RDH12 or CBR4 or CTBP1 or RDH13 or BDH2 or HSD11B1L or SDR9C7 or SDR16C5 or HSD11B2 or SDR42E2 or SDR42E1 or WWOX or AKR1C1 or ADH5 or AKR1B10 or HSD17B11 or AKR1C4 or HSD17B8 or AKR1B15 or RDH14
   Evidence: PMID 10837478

36. MAR01097, EC 1.1.1.141
   15-oxo-lipoxin A4 + H+ + NADH ⇌ lipoxin A4 + NAD+  (cytosol)
   Genes: HPGD

37. MAR01099, EC 1.1.1.141
   13,14-dihydro-15-oxo-lipoxin A4 + H+ + NADPH ⇌ 13,14-dihydro-lipoxin A4 + NADP+  (cytosol)
   Genes: HPGD

38. MAR01101, EC 1.1.1.184
   leukotriene B4 + NAD+ → 12-keto-LTB4 + H+ + NADH  (mitochondria)
   Genes: DHRS4 or CBR1 or CBR3
   Evidence: PMID 9862787, 11368003, 9799565

39. MAR01120, EC 2.5.1.18
   12-keto-LTB4 + GSH ⇌ 12-oxo-c-LTB3  (mitochondria)
   Genes: MGST1 or GSTO2 or GSTP1 or MGST2 or GSTT2 or GSTZ1 or GSTT2B or GSTM1 or GSTM5 or GSTM3 or MGST3 or PTGES or GSTO1 or HPGDS or GSTM4 or GSTA4 or GSTA3 or GSTA5 or GSTK1 or GSTM2 or GSTA1 or GSTA2
   Evidence: PMID 8244977

40. MAR01124, EC 1.1.1.184
   10,11-dihydro-12R-hydroxy-LTC4 + NADP+ ⇌ 12-oxo-c-LTB3 + H+ + NADPH  (mitochondria)
   Genes: DHRS4 or CBR1 or CBR3
   Evidence: PMID 8244977

41. MAR01229, EC 1.3.1.-
   12-keto-LTB4 + H+ + NADH → 10,11-dihydro-12-oxo-LTB4 + NAD+  (mitochondria)
   Genes: PTGR1 or HSD17B12 or TECRL
   Evidence: PMID 9862787, 8244977

42. MAR01232, EC 1.1.1.184
   10,11-dihydro-12-oxo-LTB4 + H+ + NADPH → 10,11-dihydro-LTB4 + NADP+  (mitochondria)
   Genes: DHRS4 or CBR1 or CBR3
   Evidence: PMID 9862787, 8244977

43. MAR01264, EC 6.2.1.3
   10,11-dihydro-LTB4-CoA + AMP + PPi ⇌ 10,11-dihydro-LTB4 + ATP + CoA  (mitochondria)
   Genes: ACSL4 or ACSBG1 or ACSL3 or ACSBG2 or SLC27A2 or ACSL1 or ACSL6 or ACSL5 or MEIKIN
   Evidence: PMID 9784915

44. MAR01281, EC 1.1.1.184
   10,11-dihydro-12-epi-LTB4 + NADP+ ⇌ 10,11-dihydro-12-oxo-LTB4 + H+ + NADPH  (mitochondria)
   Genes: DHRS4 or CBR1 or CBR3

45. MAR01102, EC 1.1.1.184
   leukotriene B4 + NADP+ → 12-keto-LTB4 + H+ + NADPH  (mitochondria)
   Genes: DHRS4 or CBR1 or CBR3
   Evidence: PMID 7929234, 1326548

46. MAR01103, EC 1.1.1.184
   leukotriene B4 + NAD+ → 12-keto-LTB4 + H+ + NADH  (endoplasmic reticulum)
   Genes: DHRS4 or CBR1 or CBR3
   Evidence: PMID 9862787, 11368003, 9799565

47. MAR01108, EC 1.14.13.30
   12-keto-LTB4 + H+ + NADPH + O2 → 12-oxo-20-hydroxy-LTB4 + H2O + NADP+  (endoplasmic reticulum)
   Genes: CYP4F11 or CYP4F22 or CYP4F2 or CYP4F8 or CYP4F3
   Evidence: PMID 9799565, 9862787, 11368003

48. MAR01110, EC 1.14.13.30
   12-oxo-20-hydroxy-LTB4 + H+ + NADPH + O2 → 12-oxo-20-dihydroxy-LTB4 + H2O + NADP+  (endoplasmic reticulum)
   Genes: CYP4F11 or CYP4F22 or CYP4F2 or CYP4F8 or CYP4F3
   Evidence: PMID 9799565, 9862787, 11368003

49. MAR01112, EC 1.14.13.30
   12-oxo-20-dihydroxy-LTB4 + H+ + NADPH + O2 → 12-oxo-20-trihydroxy-LTB4 + H2O + NADP+  (endoplasmic reticulum)
   Genes: CYP4F11 or CYP4F22 or CYP4F2 or CYP4F8 or CYP4F3
   Evidence: PMID 9799565, 9862787, 11368003

50. MAR01115
   12-oxo-20-carboxy-LTB4 + H+ + H2O ⇌ 12-oxo-20-trihydroxy-LTB4  (endoplasmic reticulum)
   Evidence: PMID 9799565, 9862787, 11368003

51. MAR01121, EC 2.5.1.18
   12-keto-LTB4 + GSH ⇌ 12-oxo-c-LTB3  (endoplasmic reticulum)
   Genes: MGST1 or GSTO2 or GSTP1 or MGST2 or GSTT2 or GSTZ1 or GSTT2B or GSTM1 or GSTM5 or GSTM3 or MGST3 or PTGES or GSTO1 or HPGDS or GSTM4 or GSTA4 or GSTA3 or GSTA5 or GSTK1 or GSTM2 or GSTA1 or GSTA2
   Evidence: PMID 8244977

52. MAR01105, EC 1.1.1.184
   leukotriene B4 + NADP+ → 12-keto-LTB4 + H+ + NADPH  (peroxisome)
   Genes: DHRS4 or CBR1 or CBR3
   Evidence: PMID 7929234, 1326548

53. MAR01122, EC 2.5.1.18
   12-keto-LTB4 + GSH ⇌ 12-oxo-c-LTB3  (peroxisome)
   Genes: MGST1 or GSTO2 or GSTP1 or MGST2 or GSTT2 or GSTZ1 or GSTT2B or GSTM1 or GSTM5 or GSTM3 or MGST3 or PTGES or GSTO1 or HPGDS or GSTM4 or GSTA4 or GSTA3 or GSTA5 or GSTK1 or GSTM2 or GSTA1 or GSTA2
   Evidence: PMID 8244977

54. MAR01125, EC 1.1.1.184
   10,11-dihydro-12R-hydroxy-LTC4 + NADP+ ⇌ 12-oxo-c-LTB3 + H+ + NADPH  (peroxisome)
   Genes: DHRS4 or CBR1 or CBR3
   Evidence: PMID 8244977

55. MAR01230, EC 1.3.1.-
   12-keto-LTB4 + H+ + NADH → 10,11-dihydro-12-oxo-LTB4 + NAD+  (peroxisome)
   Genes: PTGR1 or HSD17B12 or TECRL
   Evidence: PMID 9862787, 8244977

56. MAR01233, EC 1.1.1.184
   10,11-dihydro-12-oxo-LTB4 + H+ + NADPH → 10,11-dihydro-LTB4 + NADP+  (peroxisome)
   Genes: DHRS4 or CBR1 or CBR3
   Evidence: PMID 9862787, 8244977

57. MAR01266, EC 6.2.1.3
   10,11-dihydro-LTB4-CoA + AMP + PPi ⇌ 10,11-dihydro-LTB4 + ATP + CoA  (peroxisome)
   Genes: ACSL4 or ACSBG1 or ACSL3 or ACSBG2 or SLC27A2 or ACSL1 or ACSL6 or ACSL5 or MEIKIN
   Evidence: PMID 9784915

58. MAR01282, EC 1.1.1.184
   10,11-dihydro-12-epi-LTB4 + NADP+ ⇌ 10,11-dihydro-12-oxo-LTB4 + H+ + NADPH  (peroxisome)
   Genes: DHRS4 or CBR1 or CBR3

59. MAR01106, EC 1.1.1.184
   leukotriene B4 + NAD+ → 12-keto-LTB4 + H+ + NADH  (peroxisome)
   Genes: DHRS4 or CBR1 or CBR3
   Evidence: PMID 9862787, 11368003, 9799565

60. MAR01116, EC 1.1.1.184
   12-oxo-10,11-dihydro-20-COOH-LTB4 + NADP+ ⇌ 12-oxo-20-carboxy-LTB4 + H+ + NADPH  (cytosol)
   Genes: DHRS4 or CBR1 or CBR3
   Evidence: PMID 8244977, 9862787

61. MAR01117, EC 1.1.1.184
   12-oxo-10,11-dihydro-20-COOH-LTB4 + NADP+ ⇌ 12-oxo-20-carboxy-LTB4 + H+ + NADPH  (endoplasmic reticulum)
   Genes: DHRS4 or CBR1 or CBR3
   Evidence: PMID 8244977, 9862787

62. MAR01127, EC 1.14.13.30
   H+ + leukotriene B4 + NADPH + O2 → 20-OH-LTB4 + H2O + NADP+  (mitochondria)
   Genes: CYP4F11 or CYP4F22 or CYP4F2 or CYP4F8 or CYP4F3 Closed in the default model.

63. MAR01130, EC 1.1.1.1
   20-OH-LTB4 + NAD+ → 20-oxo-LTB4 + H+ + NADH  (mitochondria)
   Genes: ADHFE1 or ADH6 or ADH1A or ADH7 or ADH1B or ADH5 or ADH4 or ADH1C
   Evidence: PMID 9862787, 11368003, 9799565 Closed in the default model.

64. MAR01128, EC 1.14.13.30
   H+ + leukotriene B4 + NADPH + O2 → 20-OH-LTB4 + H2O + NADP+  (endoplasmic reticulum)
   Genes: CYP4F11 or CYP4F22 or CYP4F2 or CYP4F8 or CYP4F3 Closed in the default model.

65. MAR01131, EC 1.1.1.1
   20-OH-LTB4 + NAD+ → 20-oxo-LTB4 + H+ + NADH  (endoplasmic reticulum)
   Genes: ADHFE1 or ADH6 or ADH1A or ADH7 or ADH1B or ADH5 or ADH4 or ADH1C
   Evidence: PMID 9862787, 11368003, 9799565 Closed in the default model.

66. MAR01138, EC 1.14.13.30
   20-OH-LTB4 + H+ + NADPH + O2 → 20-dihydroxy-LTB4 + H2O + NADP+  (endoplasmic reticulum)
   Genes: CYP4F11 or CYP4F22 or CYP4F2 or CYP4F8 or CYP4F3
   Evidence: PMID 9799565, 9862787, 11368003 Closed in the default model.

67. MAR01136
   20-dihydroxy-LTB4 → 20-oxo-LTB4 + H2O  (endoplasmic reticulum)
   Evidence: PMID 9799565, 9862787, 11368003 Closed in the default model.

68. MAR01140, EC 1.14.13.30
   20-dihydroxy-LTB4 + H+ + NADPH + O2 → 20-trihydroxy-LTB4 + H2O + NADP+  (endoplasmic reticulum)
   Genes: CYP4F11 or CYP4F22 or CYP4F2 or CYP4F8 or CYP4F3
   Evidence: PMID 9799565, 9862787, 11368003 Closed in the default model.

69. MAR01134, EC 1.2.1.3
   20-COOH-LTB4 + 2 H+ + NADH → 20-oxo-LTB4 + H2O + NAD+  (endoplasmic reticulum)
   Genes: ALDH3A2 or ALDH2 or ALDH1B1 or ALDH9A1 or ALDH7A1
   Evidence: PMID 9799565, 9862787, 11368003 Closed in the default model.

70. MAR01142
   20-COOH-LTB4 + H+ + H2O → 20-trihydroxy-LTB4  (endoplasmic reticulum)
   Evidence: PMID 9799565, 9862787, 11368003 Closed in the default model.

71. MAR01146, EC 1.1.1.184
   5-oxo-6-trans-LTB4 + H+ + NADPH ⇌ 6-trans-LTB4 + NADP+  (cytosol)
   Genes: DHRS4 or CBR1 or CBR3
   Evidence: PMID 9694844

72. MAR01147, EC 1.1.1.184
   5-oxo-6-trans-LTB4 + H+ + NADPH ⇌ 6-trans-LTB4 + NADP+  (mitochondria)
   Genes: DHRS4 or CBR1 or CBR3
   Evidence: PMID 9694844

73. MAR01148, EC 1.1.1.184
   5-oxo-6-trans-LTB4 + H+ + NADPH ⇌ 6-trans-LTB4 + NADP+  (peroxisome)
   Genes: DHRS4 or CBR1 or CBR3
   Evidence: PMID 9694844

74. MAR01149
   5-oxo-6-trans-LTB4 + H+ + NADPH ⇌ 6,7-dihydro-5-oxo-LTB4 + NADP+  (cytosol)
   Genes: CYP3A43 or CYP2D6 or CYP3A5 or CYP2C18 or CYP2E1 or CYP2J2 or CYP19A1 or CYP1B1 or CYP2C9 or CYP2C8 or CYP1A1 or CYP1A2 or CYP4B1 or CYP2U1 or CYP3A4 or CYP3A7 or CYP2S1 or CYP4F11 or CYP4Z1 or CYP4F12 or CYP4X1 or CYP4F8 or CYP2B6 or CYP2F1 or CYP2A13 or CYP2A7 or CYP2A6 or CYP3A7-CYP3A51P

75. MAR01153, EC 1.14.14.1
   6,7-dihydro-5-oxo-LTB4 + H+ + NADPH ⇌ 6,7-dihydro-LTB4 + NADP+  (cytosol)
   Genes: CYP3A43 or CYP2D6 or CYP3A5 or CYP2C18 or CYP2E1 or CYP2J2 or CYP19A1 or CYP1B1 or CYP2C9 or CYP2C8 or CYP1A1 or CYP1A2 or CYP4B1 or CYP2U1 or CYP3A4 or CYP3A7 or CYP2C19 or CYP2S1 or CYP4F11 or CYP4Z1 or CYP4F12 or CYP4X1 or CYP4F8 or CYP2B6 or CYP2F1 or CYP2A13 or CYP2A7 or CYP2A6 or CYP3A7-CYP3A51P
   Evidence: PMID 9694844

76. MAR01157, EC 6.2.1.3
   5-oxo-12(R)-hydroxy-eicosa-(8E,10E,14Z)-trienoyl-CoA + AMP + PPi ⇌ 6,7-dihydro-5-oxo-LTB4 + ATP + CoA  (cytosol)
   Genes: ACSL4 or ACSBG1 or ACSL3 or ACSBG2 or SLC27A2 or ACSL1 or ACSL6 or ACSL5 or MEIKIN
   Evidence: PMID 9784915

77. MAR01150
   5-oxo-6-trans-LTB4 + H+ + NADPH ⇌ 6,7-dihydro-5-oxo-LTB4 + NADP+  (mitochondria)
   Genes: CYP3A43 or CYP2D6 or CYP3A5 or CYP2C18 or CYP2E1 or CYP2J2 or CYP19A1 or CYP1B1 or CYP2C9 or CYP2C8 or CYP1A1 or CYP1A2 or CYP4B1 or CYP2U1 or CYP3A4 or CYP3A7 or CYP2S1 or CYP4F11 or CYP4Z1 or CYP4F12 or CYP4X1 or CYP4F8 or CYP2B6 or CYP2F1 or CYP2A13 or CYP2A7 or CYP2A6 or CYP3A7-CYP3A51P

78. MAR01154, EC 1.14.14.1
   6,7-dihydro-5-oxo-LTB4 + H+ + NADPH ⇌ 6,7-dihydro-LTB4 + NADP+  (mitochondria)
   Genes: CYP3A43 or CYP2D6 or CYP3A5 or CYP2C18 or CYP2E1 or CYP2J2 or CYP19A1 or CYP1B1 or CYP2C9 or CYP2C8 or CYP1A1 or CYP1A2 or CYP4B1 or CYP2U1 or CYP3A4 or CYP3A7 or CYP2C19 or CYP2S1 or CYP4F11 or CYP4Z1 or CYP4F12 or CYP4X1 or CYP4F8 or CYP2B6 or CYP2F1 or CYP2A13 or CYP2A7 or CYP2A6 or CYP3A7-CYP3A51P
   Evidence: PMID 9694844

79. MAR01151
   5-oxo-6-trans-LTB4 + H+ + NADPH ⇌ 6,7-dihydro-5-oxo-LTB4 + NADP+  (endoplasmic reticulum)
   Genes: CYP3A43 or CYP2D6 or CYP3A5 or CYP2C18 or CYP2E1 or CYP2J2 or CYP19A1 or CYP1B1 or CYP2C9 or CYP2C8 or CYP1A1 or CYP1A2 or CYP4B1 or CYP2U1 or CYP3A4 or CYP3A7 or CYP2S1 or CYP4F11 or CYP4Z1 or CYP4F12 or CYP4X1 or CYP4F8 or CYP2B6 or CYP2F1 or CYP2A13 or CYP2A7 or CYP2A6 or CYP3A7-CYP3A51P

80. MAR01155, EC 1.14.14.1
   6,7-dihydro-5-oxo-LTB4 + H+ + NADPH ⇌ 6,7-dihydro-LTB4 + NADP+  (endoplasmic reticulum)
   Genes: CYP3A43 or CYP2D6 or CYP3A5 or CYP2C18 or CYP2E1 or CYP2J2 or CYP19A1 or CYP1B1 or CYP2C9 or CYP2C8 or CYP1A1 or CYP1A2 or CYP4B1 or CYP2U1 or CYP3A4 or CYP3A7 or CYP2C19 or CYP2S1 or CYP4F11 or CYP4Z1 or CYP4F12 or CYP4X1 or CYP4F8 or CYP2B6 or CYP2F1 or CYP2A13 or CYP2A7 or CYP2A6 or CYP3A7-CYP3A51P
   Evidence: PMID 9694844

81. MAR01152
   5-oxo-6-trans-LTB4 + H+ + NADPH ⇌ 6,7-dihydro-5-oxo-LTB4 + NADP+  (peroxisome)
   Genes: CYP3A43 or CYP2D6 or CYP3A5 or CYP2C18 or CYP2E1 or CYP2J2 or CYP19A1 or CYP1B1 or CYP2C9 or CYP2C8 or CYP1A1 or CYP1A2 or CYP4B1 or CYP2U1 or CYP3A4 or CYP3A7 or CYP2S1 or CYP4F11 or CYP4Z1 or CYP4F12 or CYP4X1 or CYP4F8 or CYP2B6 or CYP2F1 or CYP2A13 or CYP2A7 or CYP2A6 or CYP3A7-CYP3A51P

82. MAR01156, EC 1.14.14.1
   6,7-dihydro-5-oxo-LTB4 + H+ + NADPH ⇌ 6,7-dihydro-LTB4 + NADP+  (peroxisome)
   Genes: CYP3A43 or CYP2D6 or CYP3A5 or CYP2C18 or CYP2E1 or CYP2J2 or CYP19A1 or CYP1B1 or CYP2C9 or CYP2C8 or CYP1A1 or CYP1A2 or CYP4B1 or CYP2U1 or CYP3A4 or CYP3A7 or CYP2C19 or CYP2S1 or CYP4F11 or CYP4Z1 or CYP4F12 or CYP4X1 or CYP4F8 or CYP2B6 or CYP2F1 or CYP2A13 or CYP2A7 or CYP2A6 or CYP3A7-CYP3A51P
   Evidence: PMID 9694844

83. MAR01158, EC 6.2.1.3
   5-oxo-12(R)-hydroxy-eicosa-(8E,10E,14Z)-trienoyl-CoA + AMP + PPi → 6,7-dihydro-5-oxo-LTB4 + ATP + CoA  (mitochondria)
   Genes: ACSL4 or ACSBG1 or ACSL3 or ACSBG2 or SLC27A2 or ACSL1 or ACSL6 or ACSL5 or MEIKIN
   Evidence: PMID 9784915 Closed in the default model.

84. MAR01159, EC 6.2.1.3
   5-oxo-12(R)-hydroxy-eicosa-(8E,10E,14Z)-trienoyl-CoA + AMP + PPi → 6,7-dihydro-5-oxo-LTB4 + ATP + CoA  (endoplasmic reticulum)
   Genes: ACSL4 or ACSBG1 or ACSL3 or ACSBG2 or SLC27A2 or ACSL1 or ACSL6 or ACSL5 or MEIKIN
   Evidence: PMID 9784915 Closed in the default model.

Subsystem: Leukotriene metabolism